Folate biosynthesis in Gardnerella vaginalis
Subsystem of 2702.97 (emmamglass/bacterialvaginosis_interactions), a genome-scale metabolic model of Gardnerella vaginalis. It holds 8 reactions and 6 genes.
The model file names no subsystems; reactions are grouped by the subsystem or pathway that their identifiers have in BiGG, VMH, KEGG or MetaCyc, so a group may be only a fragment of its pathway.
Identifiers like rha:RHA1_ro06665 are KEGG genes, often of other species, which seem to stand in for this genome's matching genes.

1. Aminodeoxychorismate Synthase (rxn20499_c), EC 2.6.1.85
   Chorismate + L-Glutamine <=> ADC + L-Glutamate  (cytosol)
   Genes: rha:RHA1_ro06665 or hco:LOKO_02855

2. 7,8-dihydrofolate synthetase (rxn19488_c), EC 6.3.2.12, 6.3.2.17
   Dihydropteroate + ATP + L-Glutamate => ADP + Phosphate + H+ + Dihydrofolate  (cytosol)
   Genes: gvg:HMPREF0421_21186

3. Dihydroneopterin Aldolase (rxn30368_c), EC 4.1.2.25
   Dihydroneopterin <=> Glycolaldehyde + 6-hydroxymethyl dihydropterin  (cytosol)
   Genes: gvg:HMPREF0421_20443

4. 2-amino-4-hydroxy-6-hydroxymethyldihydropteridine diphosphokinase (rxn30396_c), EC 2.7.6.3
   6-hydroxymethyl dihydropterin + ATP <=> 2-Amino-4-hydroxy-6-hydroxymethyl-7-8-dihydropteridinediphosphate + AMP + 2 H+  (cytosol)
   Genes: gvg:HMPREF0421_20443

5. Gtp 8,9-Hydrolase (rxn00302_c), EC 3.5.4.16
   H2O + GTP => Formamidopyrimidine nucleoside triphosphate + H+  (cytosol)
   Genes: ped:ING2D1G_0962 or fmo:C4N19_01830

6. Formamidopyrimidine Nucleoside Triphosphate Amidohydrolase (rxn03419_c), EC 3.5.4.16
   H2O + Formamidopyrimidine nucleoside triphosphate <=> 2,5-Diaminopyrimidine nucleoside triphosphate + Formate + H+  (cytosol)
   Genes: ped:ING2D1G_0962 or fmo:C4N19_01830

7. 2,5-Diaminopyrimidine Nucleoside Triphosphate Mutase (rxn03421_c), EC 3.5.4.16
   2,5-Diaminopyrimidine nucleoside triphosphate <=> 2,5-Diamino-6-(5'-triphosphoryl-3',4'-trihydroxy-2'-oxopentyl)- amino-4-oxopyrimidine  (cytosol)
   Genes: ped:ING2D1G_0962 or fmo:C4N19_01830

8. 2-Amino-4-Hydroxy-6-(Erythro-1,2,3-Trihydroxypropyl) Dihydropteridine Triphosphate Hydrolase (rxn03174_c), EC 3.5.4.16
   2,5-Diamino-6-(5'-triphosphoryl-3',4'-trihydroxy-2'-oxopentyl)- amino-4-oxopyrimidine => 7,8-Dihydroneopterin 3'-triphosphate + H2O  (cytosol)
   Genes: ped:ING2D1G_0962 or fmo:C4N19_01830

Genes: rha:RHA1_ro06665, hco:LOKO_02855, gvg:HMPREF0421_20443, ped:ING2D1G_0962, fmo:C4N19_01830, gvg:HMPREF0421_21186